One subsystem of blankName (QuantitativeBiology/ai-hackathon-humangem), a genome-scale metabolic model of Homo sapiens: 31 reactions and 28 genes.

reaction | equation | compartment | EC | gene rule | PMID
dolichyl-beta-D-mannosyl-phosphate:protein-serine O-D-mannosyltransferase | dolichyl-phosphate + H+ + O-D-mannosylprotein <-> [protein]-L-serine + dolichyl-phosphate-D-mannose | cytosol | 2.4.1.109 | POMT2 or POMT1 | -
MAR08379 | PI pool + UDP-N-acetylglucosamine -> H+ + N-acetyl-D-glucosaminylphosphatidylinositol + UDP | cytosol | 2.4.1.198 | (PIGQ and PIGH and PIGC and PIGA) or HERC3 or PYURF or PIGP or PIGY | -
MAR08380 | H2O + N-acetyl-D-glucosaminylphosphatidylinositol -> 6-(alpha-D-glucosaminyl)-1-phosphatidyl-1D-myo-inositol + acetate | cytosol | 3.5.1.89 | PIGL | -
MAR08381 | 6-(alpha-D-glucosaminyl)-1-phosphatidyl-1D-myo-inositol + palmitoyl-CoA -> CoA + glucosaminyl-acylphosphatidylinositol | cytosol | 2.3.-.- | PIGW | -
MAR07185 | PI pool + UDP-N-acetylglucosamine -> H+ + N-acetyl-D-glucosaminylphosphatidylinositol + UDP | endoplasmic reticulum | 2.4.1.198 | (PIGQ and PIGH and PIGC and PIGA) or HERC3 or PYURF or PIGP or PIGY | -
MAR07186 | H2O + N-acetyl-D-glucosaminylphosphatidylinositol -> 6-(alpha-D-glucosaminyl)-1-phosphatidyl-1D-myo-inositol + acetate | endoplasmic reticulum | 3.5.1.89 | PIGL | -
glycoprotein-phosphatidylinositol phosphatidohydrolase | 6-(alpha-D-glucosaminyl)-1-phosphatidyl-1D-myo-inositol + H2O -> 6-(alpha-D-glucosaminyl)-1D-myo-inositol + 2 H+ + phosphatidate-LD-PI pool | endoplasmic reticulum | 3.1.4.50 | GPLD1 | -
MAR07187 | 6-(alpha-D-glucosaminyl)-1-phosphatidyl-1D-myo-inositol + palmitoyl-CoA -> CoA + glucosaminyl-acylphosphatidylinositol | endoplasmic reticulum | 2.3.-.- | PIGW | -
MAR08383 | dolichyl-phosphate-D-mannose + glucosaminyl-acylphosphatidylinositol -> dolichyl-phosphate + H+ + mgacpail heparan sulfate | endoplasmic reticulum | 2.4.1.- | PIGM and PIGX | -
MAR08384 | dolichyl-phosphate-D-mannose + mgacpail heparan sulfate -> dolichyl-phosphate + H+ + m2gacpail heparan sulfate | endoplasmic reticulum | 2.4.1.- | PIGV | -
MAR08385 | dolichyl-phosphate-D-mannose + m2gacpail heparan sulfate -> dolichyl-phosphate + H+ + m3gacpail heparan sulfate | endoplasmic reticulum | 2.4.1.- | PIGB | -
MAR08393 | m3gacpail heparan sulfate + PE-LD pool -> 1,2-diacylglycerol-LD-PE pool + em3gacpail heparan sulfate | endoplasmic reticulum | - | PIGF or PIGO or PIGG | -
MAR08395 | em3gacpail heparan sulfate + PE-LD pool -> 1,2-diacylglycerol-LD-PE pool + emem2gacpail heparan sulfate | endoplasmic reticulum | - | PIGF or PIGG | -
MAR08399 | emem2gacpail heparan sulfate + PE-LD pool -> 1,2-diacylglycerol-LD-PE pool + gpi heparan sulfate | endoplasmic reticulum | 2.7.-.- | PIGN | -
MAR08404 | glycophosphatidylinositol-(GPI)-anchored-protein-precursor + gpi heparan sulfate -> gpi_prot heparan sulfate + gpi_sig | endoplasmic reticulum | - | PIGS and PIGU and PIGT and PIGK and GPAA1 | -
MAR08405 | gpi_prot heparan sulfate + H2O -> dgpi_prot heparan sulfate + H+ + palmitate | endoplasmic reticulum | 3.1.-.- | PGAP1 | -
MAR08397 | em3gacpail heparan sulfate + PE-LD pool -> 1,2-diacylglycerol-LD-PE pool + em2emgacpail heparan sulfate | endoplasmic reticulum | 2.7.-.- | PIGN | -
MAR08390 | dolichyl-phosphate-D-mannose + em2emgacpail heparan sulfate -> dolichyl-phosphate + H+ + mem2emgacpail heparan sulfate | endoplasmic reticulum | 2.4.1.- | PIGZ | -
MAR08407 | glycophosphatidylinositol-(GPI)-anchored-protein-precursor + mem2emgacpail heparan sulfate -> gpi_sig + mem2emgacpail_prot heparan sulfate | endoplasmic reticulum | - | PIGS and PIGU and PIGT and PIGK and GPAA1 | -
MAR08398 | em2emgacpail heparan sulfate + PE-LD pool -> 1,2-diacylglycerol-LD-PE pool + gpi heparan sulfate | endoplasmic reticulum | - | PIGF or PIGG | -
MAR08402 | em2emgacpail heparan sulfate + glycophosphatidylinositol-(GPI)-anchored-protein-precursor -> em2emgacpail_prot heparan sulfate + gpi_sig | endoplasmic reticulum | - | PIGS and PIGU and PIGT and PIGK and GPAA1 | -
MAR08403 | em2emgacpail_prot heparan sulfate + H2O -> dem2emgacpail_prot heparan sulfate + H+ + palmitate | endoplasmic reticulum | 3.1.-.- | PGAP1 | -
MAR08394 | m3gacpail heparan sulfate + PE-LD pool -> 1,2-diacylglycerol-LD-PE pool + m2emgacpail heparan sulfate | endoplasmic reticulum | 2.7.-.- | PIGN | -
MAR08389 | dolichyl-phosphate-D-mannose + m2emgacpail heparan sulfate -> dolichyl-phosphate + H+ + m3emgacpail heparan sulfate | endoplasmic reticulum | 2.4.1.- | PIGZ | -
MAR08401 | m3emgacpail heparan sulfate + PE-LD pool -> 1,2-diacylglycerol-LD-PE pool + mem2emgacpail heparan sulfate | endoplasmic reticulum | - | PIGF or PIGO or PIGG | -
MAR08396 | m2emgacpail heparan sulfate + PE-LD pool -> 1,2-diacylglycerol-LD-PE pool + em2emgacpail heparan sulfate | endoplasmic reticulum | - | PIGF or PIGO or PIGG | -
MAR08406 | glycophosphatidylinositol-(GPI)-anchored-protein-precursor + m3gacpail heparan sulfate -> gpi_sig + m3gacpail_prot heparan sulfate | endoplasmic reticulum | - | PIGS and PIGU and PIGT and PIGK and GPAA1 | -
MAR08392 | m2gacpail heparan sulfate + PE-LD pool -> 1,2-diacylglycerol-LD-PE pool + memgacpail heparan sulfate | endoplasmic reticulum | 2.7.-.- | PIGN | -
MAR08388 | dolichyl-phosphate-D-mannose + memgacpail heparan sulfate -> dolichyl-phosphate + H+ + m2emgacpail heparan sulfate | endoplasmic reticulum | 2.4.1.- | PIGB | -
MAR08391 | mgacpail heparan sulfate + PE-LD pool -> 1,2-diacylglycerol-LD-PE pool + emgacpail heparan sulfate | endoplasmic reticulum | 2.7.-.- | PIGN | -
MAR08387 | dolichyl-phosphate-D-mannose + emgacpail heparan sulfate -> dolichyl-phosphate + H+ + memgacpail heparan sulfate | endoplasmic reticulum | 2.4.1.- | PIGV | -

Genes: GPLD1, POMT2, POMT1, PIGQ, PIGH, PIGC, PIGA, HERC3, PYURF, PIGP, PIGY, PIGL, PIGW, PIGM, PIGX, PIGV, PIGB, PIGZ, PIGN, PIGF, PIGO, PIGG, PIGS, PIGU, PIGT, PIGK, GPAA1, PGAP1

Subsystem: Glycosylphosphatidylinositol (GPI)-anchor biosynthesis